Vitamin B6 metabolism in Gemmiger formicilis
Subsystem of 745368.0 (lanl/friendlyNets), a genome-scale metabolic model of Gemmiger formicilis. It holds 6 reactions and 4 genes.
The model file names no subsystems; reactions are grouped by the subsystem or pathway that their identifiers have in BiGG, VMH, KEGG or MetaCyc, so a group may be only a fragment of its pathway.

1. O-Phospho-4-hydroxy-L-threonine phospho-lyase (adding water), EC 4.2.3.1
   4-(Phosphonooxy)-threonine + H2O -> 4-Hydroxy-L-threonine + Phosphate  (cytosol)
   Genes: WP_270461725.1

2. ATP:pyridoxine 5'-phosphotransferase, EC 2.7.1.-, 2.7.1.35
   Pyridoxol + ATP -> Pyridoxine phosphate + ADP + H+  (cytosol)
   Genes: ACDE48_RS10110

3. ATP:pyridoxal 5'-phosphotransferase, EC 2.7.1.35
   PM + ATP -> Pyridoxamine phosphate + ADP + H+  (cytosol)
   Genes: ACDE48_RS10110

4. O-Phospho-4-hydroxy-L-threonine:2-oxoglutarate aminotransferase, EC 2.6.1.52
   2-Oxoglutarate + 4-(Phosphonooxy)-threonine <-> 2-Oxo-3-hydroxy-4-phosphobutanoate + L-Glutamate  (cytosol)
   Genes: serC

5. pyridoxal-5'-phosphate phosphohydrolase, EC 3.1.3.74
   Pyridoxal phosphate + H2O -> Pyridoxal + Phosphate  (cytosol)
   Genes: WP_270460970.1

6. ATP:pyridoxal 5'-phosphotransferase, EC 2.7.1.35
   ATP + Pyridoxal -> ADP + Pyridoxal phosphate + H+  (cytosol)
   Genes: ACDE48_RS10110